Naphthalene degradation in Mycolicibacterium chubuense NBB4
Subsystem of KBase model GCF_000266905.1, a genome-scale metabolic model of Mycolicibacterium chubuense NBB4. It holds 4 reactions and 2 genes.
The model file names no subsystems; reactions are grouped by the subsystem or pathway that their identifiers have in BiGG, VMH, KEGG or MetaCyc, so a group may be only a fragment of its pathway.

1. rxn04712 (rxn04712_c0), EC 4.1.99.-
   Fumarate + 2-Methylnaphthalene => Naphthyl-2-methyl-succinic acid  (cytosol)
   Genes: MYCCH_RS01320
   KEGG R06903

2. salicylate,NADH:oxygen oxidoreductase (1-hydroxylating,decarboxylating) (rxn04724_c0), EC 1.14.13.1
   NADH + O2 + 2 H+ + 3-Methylsalicylate => H2O + NAD + CO2 + 3-Methylcatechol  (cytosol)
   Genes: MYCCH_RS13860
   KEGG R06915

3. salicylate,NADH:oxygen oxidoreductase (1-hydroxylating,decarboxylating) (rxn04748_c0), EC 1.14.13.1
   NADH + O2 + 2 H+ + m-Cresotic acid => H2O + NAD + CO2 + 4-Methylcatechol  (cytosol)
   Genes: MYCCH_RS13860
   KEGG R06939

4. salicylate,NADH:oxygen oxidoreductase (1-hydroxylating,decarboxylating) (rxn04745_c0), EC 1.14.13.1
   NADH + O2 + 2 H+ + 4-Hydroxymethylsalicylate => H2O + NAD + CO2 + 4-Hydroxymethylcatechol  (cytosol)
   Genes: MYCCH_RS13860
   KEGG R06936